Cholesterol metabolism in an organism or community that the file does not name
Subsystem of tmpcompute (MatheusAmorim7/archivesforfastcore), a genome-scale metabolic model of an organism or community that the file does not name. It holds 7 reactions.
The model file names no subsystems; reactions are grouped by the subsystem or pathway that their identifiers have in BiGG, VMH, KEGG or MetaCyc, so a group may be only a fragment of its pathway.

reaction | equation | compartment | EC | gene rule | PMID
r0170: Farnesyl-Diphosphate:Farnesyl-Diphosphate Farnesyltransferase | 2 Farnesyl-PP(r) <=> PPi(r) + Presqualene-PP(r) | golErMi | - | - | -
r0575: Presqualene Diphosphate:Farnesyl-Diphosphate Farnesyltransferase | Presqualene-PP(r) + NADPH(r) <=> PPi(r) + Squalene(r) + NADP+(r) | golErMi | - | - | -
r0783: Lanosterol D24-reductase Biosynthesis of steroids EC:1.3.1.72 | Lathosterol(r) + NADP+(r) <=> 5alpha-Cholesta-7,24-dien-3beta-ol(r) + NADPH(r) | golErMi | 1.3.1.72 | - | -
r1380: Delta24-sterol reductase Biosynthesis of steroids EC:1.3.1.72 | Zymosterol(r) + NADPH(r) <=> Cholestenol(r) + NADP+(r) | golErMi | 1.3.1.72 | - | -
r0321: Acetoacetate:CoA ligase (AMP-forming) Butanoate metabolism EC:6.2.1.16 | ATP(m) + CoA(m) + Acetoacetate(m) => AMP(m) + PPi(m) + Acetoacetyl-CoA(m) | mito | 6.2.1.16 | - | -
r0463: (S)-3-Hydroxy-3-methylglutaryl-CoA acetoacetyl-CoA-lyase (CoA-acetylating) Synthesis and degradation of ketone bodies / Valine, leucine and isoleucine degradation / Butanoate metabolism EC:2.3.3.10 | HMG-CoA(p) + CoA(p) <=> Acetyl-CoA(p) + H2O(p) + Acetoacetyl-CoA(p) | peroxy | 2.3.3.10 | - | -
r0488 | (R)-Mevalonate(c) + CoA(c) + 2 NADP+(c) <=> HMG-CoA(c) + 2 NADPH(c) | cyto | - | - | -